Pathway: Quorum sensing - Paenarthrobacter sp. YJN-D
KEGG pathway payn02024
Organism: Paenarthrobacter sp. YJN-D (Prokaryotes > Bacteria > Actinomycetota > Paenarthrobacter)
Projected from a reference pathway through KEGG orthologs, so not all of it need apply to this organism.
Only part of this genome's gene assignments is listed here.
Class: Cellular Processes > Cellular community - prokaryotes

Genes:
  HMI60_14735: phospholipase C, phosphocholine-specific [K01114; EC 3.1.4.3]
  HMI60_11905: serine protease [K01318; EC 3.4.21.19]
  ribA (HMI60_01745): (GenBank) GTP cyclohydrolase II [K01497; EC 3.5.4.25]
  HMI60_19130: glutamate decarboxylase [K01580; EC 4.1.1.15]
  HMI60_01120: 3-deoxy-7-phosphoheptulonate synthase class II [K01626; EC 2.5.1.54]
  HMI60_15855: 3-deoxy-7-phosphoheptulonate synthase [K01626; EC 2.5.1.54]
  HMI60_01780: anthranilate synthase component I [K01657; EC 4.1.3.27]
  HMI60_01090: long-chain fatty acid--CoA ligase [K01897; EC 6.2.1.3]
  HMI60_10480: long-chain fatty acid--CoA ligase [K01897; EC 6.2.1.3]
  secA (HMI60_12975): (GenBank) preprotein translocase subunit SecA [K03070; EC 7.4.2.8]
  secE (HMI60_14395): preprotein translocase subunit SecE [K03073]
  secG (HMI60_02870): preprotein translocase subunit SecG [K03075]
  secY (HMI60_14205): preprotein translocase subunit SecY [K03076]
  ffh (HMI60_04720): (GenBank) signal recognition particle protein [K03106; EC 3.6.5.4]
  ftsY (HMI60_04745): fused signal recognition particle receptor [K03110]
  yajC (HMI60_03940): preprotein translocase subunit YajC [K03210]
  yidC (HMI60_20225): YidC/Oxa1 family membrane protein insertase [K03217]
  ribD (HMI60_01730): (GenBank) bifunctional diaminohydroxyphosphoribosylaminopyrimidine deaminase/5-amino-6-(5-phosphoribosylamino)uracil reductase RibD [K11752; EC 3.5.4.26, 1.1.1.193]
  HMI60_15215: S8 family serine peptidase [K14645; EC 3.4.21.-]
